One subsystem of blankName (SysBioChalmers/Yarrowia_Multifactor), a genome-scale metabolic model of Yarrowia lipolytica CLIB122: 28 reactions and 15 genes.

reaction | equation | compartment | EC | gene rule | PMID
NAD kinase | NAD + ATP + 0.033224 prot_Q6C4T0 → H+_p+1 + ADP + NADP(+) | cytoplasm | - | YALI0E23991g | -
NAPRtase | H+_p+1 + PRPP + nicotinate + 48.3077 prot_Q6CG74 → diphosphate + nicotinate D-ribonucleotide | cytoplasm | - | YALI0B00220g | -
nicotinate-nucleotide adenylyltransferase | H+_p+1 + ATP + nicotinate D-ribonucleotide + 0.274608 prot_Q6C4M1 → diphosphate + deamido-NAD(+) | cytoplasm | - | YALI0E25652g | -
NAD synthase | L-glutamine + ATP + H2O + deamido-NAD(+) + 3.43316 prot_Q6CGE0 → H+_p+1 + NAD + diphosphate + L-glutamate + AMP | cytoplasm | - | YALI0A20108g | -
nicotinamide-nucleotide adenylyltransferase | H+_p+1 + ATP + NMN + 0.274608 prot_Q6C4M1 → NAD + diphosphate | cytoplasm | - | YALI0E25652g | -
nicotinate-nucleotide diphosphorylase (carboxylating) | 2 H+_p+1 + PRPP + quinolinate + 110.641 prot_Q6C6R1 → diphosphate + CO2 + nicotinate D-ribonucleotide | cytoplasm | - | YALI0E07073g | -
nucleotidase (nicotinate D-ribonucleotide) | H2O + nicotinate D-ribonucleotide + 1.65419 prot_Q6CHJ3 → nicotinate D-ribonucleoside + phosphate | cytoplasm | - | YALI0A08217g | -
purine-nucleoside phosphorylase (nicotinate) | nicotinate D-ribonucleoside + phosphate + 0.833323 prot_standard → H+_p+1 + nicotinate + alpha-D-ribose 1-phosphate | cytoplasm | - | - | -
purine-nucleoside phosphorylase (nicotinate) (reversible) | H+_p+1 + nicotinate + alpha-D-ribose 1-phosphate + 0.833323 prot_standard → nicotinate D-ribonucleoside + phosphate | cytoplasm | - | - | -
nicotinate riboside kinase | ATP + nicotinate D-ribonucleoside + 0.0136684 prot_Q6CHJ3 → H+_p+1 + ADP + nicotinate D-ribonucleotide | cytoplasm | - | YALI0A08217g | -
nucleotidase (nicotinate D-ribonucleotide) | H2O + nicotinate D-ribonucleotide + 0.824712 prot_Q6CBD2 → nicotinate D-ribonucleoside + phosphate | cytoplasm | - | YALI0C19866g | -
nicotinate riboside kinase | ATP + nicotinate D-ribonucleoside + 0.0138236 prot_Q6CBD2 → H+_p+1 + ADP + nicotinate D-ribonucleotide | cytoplasm | - | YALI0C19866g | -
NAD kinase | NAD + ATP + 0.0515372 prot_Q6C4C6 → H+_p+1 + ADP + NADP(+) | cytoplasm | - | YALI0E27874g | -
NAD kinase | NAD [mitochondrion] + ATP [mitochondrion] + 0.033224 prot_Q6C4T0 [cytoplasm] → NADP(+) [mitochondrion] + ADP [mitochondrion] + H+_p+1 [mitochondrion] | several | - | YALI0E23991g | -
NAPRtase | H+_p+1 [mitochondrion] + nicotinate [mitochondrion] + PRPP [mitochondrion] + 48.3077 prot_Q6CG74 [cytoplasm] → diphosphate [mitochondrion] + nicotinic acid D-ribonucleotide [mitochondrion] | several | - | YALI0B00220g | -
nicotinate-nucleotide diphosphorylase (carboxylating) | 2 H+_p+1 [mitochondrion] + PRPP [mitochondrion] + quinolinate [mitochondrion] + 110.641 prot_Q6C6R1 [cytoplasm] → diphosphate [mitochondrion] + CO2 [mitochondrion] + nicotinic acid D-ribonucleotide [mitochondrion] | several | - | YALI0E07073g | -
NAD kinase | NAD [mitochondrion] + ATP [mitochondrion] + 0.0515372 prot_Q6C4C6 [cytoplasm] → NADP(+) [mitochondrion] + ADP [mitochondrion] + H+_p+1 [mitochondrion] | several | - | YALI0E27874g | -
NAD kinase | NAD [mitochondrion] + ATP [mitochondrion] + 14.4011 prot_Q6C5H7 [cytoplasm] → NADP(+) [mitochondrion] + ADP [mitochondrion] + H+_p+1 [mitochondrion] | several | - | YALI0E17963g | -
NADH kinase | NADH + ATP + 0.033224 prot_Q6C4T0 → H+_p+1 + ADP + NADPH | cytoplasm | - | YALI0E23991g | -
NADH kinase | NADH + ATP + 0.0515372 prot_Q6C4C6 → H+_p+1 + ADP + NADPH | cytoplasm | - | YALI0E27874g | -
NADH kinase mitochondrial | NADH [mitochondrion] + ATP [mitochondrion] + 0.033224 prot_Q6C4T0 [cytoplasm] → NADPH [mitochondrion] + ADP [mitochondrion] + H+_p+1 [mitochondrion] | several | - | YALI0E23991g | -
NADH kinase mitochondrial | NADH [mitochondrion] + ATP [mitochondrion] + 0.0515372 prot_Q6C4C6 [cytoplasm] → NADPH [mitochondrion] + ADP [mitochondrion] + H+_p+1 [mitochondrion] | several | - | YALI0E27874g | -
NADH kinase mitochondrial | NADH [mitochondrion] + ATP [mitochondrion] + 0.751363 prot_Q6C5H7 [cytoplasm] → NADPH [mitochondrion] + ADP [mitochondrion] + H+_p+1 [mitochondrion] | several | - | YALI0E17963g | -
nicotinamidase | H2O + nicotinamide + 1.62288 prot_Q6CG92 → ammonium + nicotinate | cytoplasm | - | YALI0A21153g | -
nicotinamide N-methyltransferase | S-adenosyl-L-methionine + nicotinamide + 12.4884 prot_Q6CHE9 → S-adenosyl-L-homocysteine + 1-methylnicotinamide | cytoplasm | - | YALI0A09636g | -
purine-nucleoside phosphorylase | phosphate + nicotinamide ribose + 0.0779856 prot_Q6BZX6 + 0.0876981 prot_Q6C307 + 0.0839544 prot_Q6CES3 → H+_p+1 + nicotinamide + alpha-D-ribose 1-phosphate | cytoplasm | - | YALI0F03597g and YALI0F30129g and YALI0B13420g | -
ribosylnicotinamide kinase | ATP + nicotinamide ribose + 3.63731 prot_Q6CEL5 → H+_p+1 + ADP + NMN | cytoplasm | - | YALI0B14729g | -
nucleotidase (NMN) | H2O + NMN + 1.59111 prot_Q6BZX6 → phosphate + nicotinamide ribose | cytoplasm | - | YALI0F30129g | -

Genes: YALI0E23991g, YALI0E27874g, YALI0E17963g, YALI0A20108g, YALI0B00220g, YALI0A21153g, YALI0A09636g, YALI0E25652g, YALI0E07073g, YALI0F03597g, YALI0F30129g, YALI0B13420g, YALI0B14729g, YALI0A08217g, YALI0C19866g

Subsystem: Nicotinate and nicotinamide metabolism